One subsystem of AGORA 1.03 Bacteroides caccae ATCC 43185, a genome-scale metabolic model of Bacteroides caccae ATCC 43185: 26 reactions and 13 genes.

reaction | equation | compartment | EC | gene rule | PMID
dihydroxy-acid dehydratase (2,3-dihydroxy-3-methylbutanoate) | (R)-2,3-Dihydroxy-3-methylbutanoate => 3-methyl-2-oxobutanoate + Water | cytosol | 4.2.1.9 | 411901.7.peg.2955 | -
3-methyl-2-oxobutanoate synthase | 3-Carboxy-3-hydroxy-4-methylpentanoate + Coenzyme A + proton <=> 3-methyl-2-oxobutanoate + Acetyl-CoA + Water | cytosol | - | 411901.7.peg.3601 | -
Valine Transaminase | 2-Oxoglutarate + L-valine <=> 3-methyl-2-oxobutanoate + L-glutamate(1-) | cytosol | 2.6.1.42, 2.6.1.6 | 411901.7.peg.3196 | -
Isoleucine Transaminase | 2-Oxoglutarate + L-isoleucine <=> 3-methyl-2-oxopentanoate + L-glutamate(1-) | cytosol | 2.6.1.42 | 411901.7.peg.3196 | -
Leucine Transaminase | 2-Oxoglutarate + L-leucine <=> 4-methyl-2-oxopentanoate + L-glutamate(1-) | cytosol | 2.6.1.42, 2.6.1.6, 2.6.1.67 | 411901.7.peg.3196 | -
citramalate synthase | Acetyl-CoA + Water + pyruvate => (R)-2-Methylmalate + Coenzyme A + proton | cytosol | - | 411901.7.peg.3598 | -
(R)-2-methylmalate dehydratase | (R)-2-Methylmalate <=> 2-Methylmaleate + Water | cytosol | - | - | -
3-isopropylmalate/(R)-2-methylmalate dehydratase | 2-Methylmaleate + Water <=> D-erythro-3-Methylmalate | cytosol | - | - | -
(2R,3S)-3-methylmalate:NAD+ oxidoreductase | D-erythro-3-Methylmalate + Nicotinamide adenine dinucleotide => 2-Oxobutanoate + carbon dioxide + Nicotinamide adenine dinucleotide - reduced | cytosol | - | - | -
(S)-2-Aceto-2-hydroxybutanoate pyruvate-lyase (carboxylating) | 2-Oxobutanoate + Hydroxy ethyl Thiamin diphosphate <=> (S)-2-Aceto-2-hydroxybutanoate + Thiamine diphosphate | cytosol | - | 411901.7.peg.2956 and 411901.7.peg.2957 | -
(S)-2-Aceto-2-hydroxybutanoate isomerase | (S)-2-Aceto-2-hydroxybutanoate <=> (R)-3-Hydroxy-3-methyl-2-oxopentanoate | cytosol | - | 411901.7.peg.2959 | -
(R)-2,3-Dihydroxy-3-methylpentanoate:NADP+ oxidoreductase | (R)-2,3-Dihydroxy-3-methylpentanoate + Nicotinamide adenine dinucleotide phosphate <=> (R)-3-Hydroxy-3-methyl-2-oxopentanoate + proton + Nicotinamide adenine dinucleotide phosphate - reduced | cytosol | - | 411901.7.peg.2959 | -
ketol-acid reductoisomerase (2-Acetolactate) | (S)-2-Aceto-2-hydroxybutanoate + proton + Nicotinamide adenine dinucleotide phosphate - reduced <=> (R)-2,3-Dihydroxy-3-methylpentanoate + Nicotinamide adenine dinucleotide phosphate | cytosol | 1.1.1.86 | 411901.7.peg.2959 | -
Dihydroxy-acid dehydratase (2,3-dihydroxy-3-methylpentanoate) | (R)-2,3-Dihydroxy-3-methylpentanoate => 3-methyl-2-oxopentanoate + Water | cytosol | 4.2.1.9 | 411901.7.peg.2955 | -
pyruvatethiamin diphosphate acetaldehydetransferase | proton + pyruvate + Thiamine diphosphate => carbon dioxide + Hydroxy ethyl Thiamin diphosphate | cytosol | - | 411901.7.peg.2956 and 411901.7.peg.2957 | -
2-Acetolactate pyruvate-lyase (carboxylating) | (S)-2-Acetolactate + Thiamine diphosphate <=> Hydroxy ethyl Thiamin diphosphate + pyruvate | cytosol | 2.2.1.6 | 411901.7.peg.2956 and 411901.7.peg.2957 | -
Lipoamide synthase | S-Acetyldihydrolipoamide + Thiamine diphosphate => Hydroxy ethyl Thiamin diphosphate + lipoamide | cytosol | - | - | -
3-isopropylmalate dehydrogenase (EC 1.1.1.85) | 3-Carboxy-2-hydroxy-4-methylpentanoate + Nicotinamide adenine dinucleotide <=> 3-Carboxy-4-methyl-2-oxopentanoate + proton + Nicotinamide adenine dinucleotide - reduced | cytosol | - | 411901.7.peg.3597 | -
2-Oxo-4-methyl-3-carboxypentanoate decarboxylation | 3-Carboxy-4-methyl-2-oxopentanoate + proton => 4-methyl-2-oxopentanoate + carbon dioxide | cytosol | 1.1.1.85 | - | -
3-isopropylmalate dehydratase | 3-Carboxy-2-hydroxy-4-methylpentanoate <=> 2-Isopropylmaleate + Water | cytosol | 4.2.1.33 | 411901.7.peg.3599 and 411901.7.peg.3600 | -
2-isopropylmalate hydratase | 2-Isopropylmaleate + Water <=> 3-Carboxy-3-hydroxy-4-methylpentanoate | cytosol | 4.2.1.33 | 411901.7.peg.3599 and 411901.7.peg.3600 | -
ketol-acid reductoisomerase (2,3-dihydroxy-3-methylbutanoate) | (R)-2,3-Dihydroxy-3-methylbutanoate + Nicotinamide adenine dinucleotide phosphate <=> (S)-2-Acetolactate + proton + Nicotinamide adenine dinucleotide phosphate - reduced | cytosol | 1.1.1.383, 1.1.1.86 | 411901.7.peg.2959 | -
(S)-2-Acetolactate isomerase | (S)-2-Acetolactate <=> 2-Oxo-3-hydroxyisovalerate | cytosol | - | 411901.7.peg.2959 | -
ketol-acid reductoisomerase (2,3-dihydroxy-3-methylbutanoate) | (R)-2,3-Dihydroxy-3-methylbutanoate + Nicotinamide adenine dinucleotide phosphate <=> 2-Oxo-3-hydroxyisovalerate + proton + Nicotinamide adenine dinucleotide phosphate - reduced | cytosol | - | 411901.7.peg.2959 | -
Leucine oxidation by gut bacteria | 2 Water + 3 L-leucine => carbon dioxide + 2 Isocaproate + Isovalerate, 3-Methylbutanoate + 3 Ammonium | cytosol | - | - | -
Methylmalonyl Coenzyme A Decarboxylase | proton + (S)-methylmalonyl-CoA(5-) => carbon dioxide + Propanoyl-CoA | cytosol | 4.1.1.41, 4.1.1.9 | (411901.7.peg.2601 and 411901.7.peg.2604) or 411901.7.peg.3393 | -

Genes: 411901.7.peg.2959, 411901.7.peg.3601, 411901.7.peg.2956, 411901.7.peg.2957, 411901.7.peg.3598, 411901.7.peg.2955, 411901.7.peg.3196, 411901.7.peg.3597, 411901.7.peg.3599, 411901.7.peg.3600, 411901.7.peg.2601, 411901.7.peg.2604, 411901.7.peg.3393

Subsystem: Valine, leucine, and isoleucine metabolism